One subsystem of SRR9222001.asm1 (Gibbons-Lab/2021_microbiome_course_data), a genome-scale metabolic model of an organism or community that the file does not name: 13 reactions and 21 genes.
The model file names no subsystems; reactions are grouped by the subsystem or pathway that their identifiers have in BiGG, VMH, KEGG or MetaCyc, so a group may be only a fragment of its pathway.

reaction | equation | compartment | EC | gene rule | PMID
4-hydroxy-L-threonine aldolase | 4-Hydroxy-L-threonine ⇌ Glycolaldehyde + Glycine | cytosol | - | - | -
Glycine hydroxymethyltransferase, reversible | L-Serine + 5,6,7,8-Tetrahydrofolate ⇌ Glycine + H2O + 5,10-Methylenetetrahydrofolate | cytosol | 2.1.2.1 | k141_387_107 or k141_387_75 | -
Glycine C-acetyltransferase | Acetyl-CoA + Glycine ⇌ L-2-Amino-3-oxobutanoate + CoA | cytosol | 2.3.1.29, 2.3.1.37 | k141_233_35 or k141_387_36 | -
Glycerate kinase | ATP + (R)-Glycerate → D-Glycerate 2-phosphate + ADP + H+ | cytosol | 2.7.1.165, 2.7.1.31 | k141_298_179 | -
Homoserine dehydrogenase  NADH   irreversible | L-Aspartate 4-semialdehyde + H+ + NADH → L-Homoserine + NAD+ | cytosol | 1.1.1.3 | k141_40_112 | -
Phosphoglycerate dehydrogenase | 3-Phospho-D-glycerate + NAD+ → 3-Phosphohydroxypyruvate + H+ + NADH | cytosol | 1.1.1.95 | k141_214_36 or k141_222_41 or k141_234_85 or k141_291_289 or k141_298_23 | -
Phosphoserine transaminase | 3-Phosphohydroxypyruvate + L-Glutamate → 2-Oxoglutarate + O-Phospho-L-serine | cytosol | 2.6.1.52 | k141_215_18 or k141_222_42 | -
Phosphoserine phosphatase (L-serine) | H2O + O-Phospho-L-serine → Phosphate + L-Serine | cytosol | 3.1.3.3 | k141_291_242 or (k141_291_242 and k141_291_309) | -
L-serine dehydrogenase | NADP+ + L-Serine ⇌ 2-Aminomalonate semialdehyde + H+ + NADPH | cytosol | 1.1.1.276 | k141_53_10 | -
L-serine deaminase | L-Serine → Ammonium + Pyruvate | cytosol | 4.3.1.15, 4.3.1.17, 4.3.1.19 | k141_233_135 or k141_387_152 | -
Phospho-L-serine phosphatase (periplasmic) | H2O + O-Phospho-L-serine → Phosphate + L-Serine | periplasm | 3.1.3.3 | k141_285_13 | -
D-serine deaminase | D-Serine → Ammonium + Pyruvate | cytosol | 4.3.1.18 | k141_387_152 | -
L-threonine dehydrogenase | NAD+ + L-Threonine → L-2-Amino-3-oxobutanoate + H+ + NADH | cytosol | 1.1.1.103 | k141_291_577 or k141_387_35 | -

Subsystem: Glycine and Serine Metabolism